Pseudomonas aeruginosa PAO1 SEED model (binfalse/BiVeS-SBML): MLST
Organism: Pseudomonas aeruginosa PAO1
5 reactions and 5 genes.

1. Acetyl-CoA:orthophosphate acetyltransferase, EC 2.3.1.8
   Phosphate + Acetyl-CoA + H+ ⇌ CoA + Acetylphosphate  (cytosol)
   Genes: peg.836

2. ATP:(d)GMP phosphotransferase, EC 2.7.4.8
   ATP + dGMP ⇌ ADP + dGDP  (cytosol)
   Genes: (peg.3373) or (peg.5333)

3. ATP:(d)GMP phosphotransferase, EC 2.7.4.8
   ATP + GMP ⇌ ADP + GDP  (cytosol)
   Genes: (peg.3373) or (peg.5333)

4. D-Glyceraldehyde-3-phosphate ketol-isomerase, EC 5.3.1.1
   Glyceraldehyde3-phosphate ⇌ Glycerone-phosphate  (cytosol)
   Genes: peg.4746

5. ATP:carbamate phosphotransferase, EC 2.7.2.2
   ATP + CO2 + NH3 ⇌ ADP + H+ + Carbamoylphosphate  (cytosol)
   Genes: peg.5170